Cardiolipin Biosynthesis CL(18:0/16:1(9Z)/14:0/16:1(9Z)) (SMP0212188)

Organism: Homo sapiens
Category: Metabolite Pathway / Metabolic

Description:
Cardiolipin (CL) is an important component of the inner mitochondrial membrane where it constitutes about 20% of the total lipid composition. It is essential for the optimal function of numerous enzymes that are involved in mitochondrial energy metabolism (Wikipedia). Cardiolipin biosynthesis occurs mainly in the mitochondria, but there also exists an alternative synthesis route for CDP-diacylglycerol that takes place in the endoplasmic reticulum. This second route may supplement this pathway. All membrane-localized enzymes are coloured dark green in the image. First, dihydroxyacetone phosphate (or glycerone phosphate) from glycolysis is used by the cytosolic enzyme glycerol-3-phosphate dehydrogenase [NAD(+)] to synthesize sn-glycerol 3-phosphate. Second, the mitochondrial outer membrane enzyme glycerol-3-phosphate acyltransferase esterifies an acyl-group to the sn-1 position of sn-glycerol 3-phosphate to form 1-acyl-sn-glycerol 3-phosphate (lysophosphatidic acid or LPA). Third, the enzyme 1-acyl-sn-glycerol-3-phosphate acyltransferase converts LPA into phosphatidic acid (PA or 1,2-diacyl-sn-glycerol 3-phosphate) by esterifying an acyl-group to the sn-2 position of the glycerol backbone. PA is then transferred to the inner mitochondrial membrane to continue cardiolipin synthesis. Fourth, magnesium-dependent phosphatidate cytidylyltransferase catalyzes the conversion of PA into CDP-diacylglycerol. Fifth, CDP-diacylglycerol--glycerol-3-phosphate 3-phosphatidyltransferase synthesizes phosphatidylglycerophosphate (PGP). Sixth, phosphatidylglycerophosphatase and protein-tyrosine phosphatase dephosphorylates PGP to form phosphatidylglycerol (PG). Last, cardiolipin synthase catalyzes the synthesis of cardiolipin by transferring a phosphatidyl group from a second CDP-diacylglycerol to PG. It requires a divalent metal cation cofactor.

Proteins:
Glycerol-3-phosphate dehydrogenase [NAD(+)], cytoplasmic (GPD1, P21695); 1-Acyl-sn-glycerol-3-phosphate acyltransferase epsilon (AGPAT5, Q9NUQ2); Phosphatidate cytidylyltransferase 2 (CDS2, O95674); CDP-diacylglycerol--glycerol-3-phosphate 3-phosphatidyltransferase, mitochondrial (PGS1, Q32NB8); Phosphatidylglycerophosphatase and protein-tyrosine phosphatase 1 (PTPMT1, Q8WUK0); Cardiolipin synthase (CRLS1, Q9UJA2); Glycerol-3-phosphate acyltransferase

Genes in the diagram:
GPAM

Metabolites:
CDP-DG(14:0/16:1(9Z)); CDP-DG(18:0/16:1(9Z)); Coenzyme A; Cytidine monophosphate; Cytidine triphosphate; Dihydroxyacetone phosphate; Glycerol 3-phosphate; Heptadecanoyl-CoA; Hydrogen Ion; LysoPA(18:0/0:0); NAD; NADH; PA(18:0/16:1(9Z)); Palmitoleyl-CoA; PG(16:0/16:0); PGP(18:0/16:1(9Z)); Phosphate; Pyrophosphate; Water

Reactions among these elements:
1. Dihydroxyacetone phosphate + NADH => Glycerol 3-phosphate + NAD; catalyst: Glycerol-3-phosphate dehydrogenase [NAD(+)], cytoplasmic (GPD1)
2. LysoPA(18:0/0:0) + Palmitoleyl-CoA => PA(18:0/16:1(9Z)) + Coenzyme A; catalyst: 1-Acyl-sn-glycerol-3-phosphate acyltransferase epsilon (AGPAT5)
3. Cytidine triphosphate + PA(18:0/16:1(9Z)) => Pyrophosphate + CDP-DG(18:0/16:1(9Z)); catalyst: Phosphatidate cytidylyltransferase 2 (CDS2)
4. CDP-DG(18:0/16:1(9Z)) + Glycerol 3-phosphate => PGP(18:0/16:1(9Z)) + Cytidine monophosphate; catalyst: CDP-diacylglycerol--glycerol-3-phosphate 3-phosphatidyltransferase, mitochondrial (PGS1)

References:
PMID 16678169, PMID 21173190, PMID 22409430, PMID 16460752, PMID 24549054, PMID 7772607, PMID 14702039, PMID 17974005